# Pyrimidine metabolism - Mycobacterium tuberculosis variant bovis BCG Mexico
KEGG pathway mbm00240
Organism: Mycobacterium tuberculosis variant bovis BCG Mexico (Prokaryotes > Bacteria > Actinomycetota > Mycobacterium)
Derived from the reference map by orthology, which does not show that the pathway is active here.
Class: Metabolism > Nucleotide metabolism

## Pyrimidine deoxyribonucleotide biosynthesis, UDP => dTTP (module M00938, complete in this genome)
1) UDP => dUDP. dUDP + Thioredoxin disulfide + H2O <=> Thioredoxin + UDP (R02018, EC 1.17.4.1). Catalysed by ribonucleoside-diphosphate reductase alpha chain: nrdZ (BCGMEX_0586), nrdE (BCGMEX_3072c); ribonucleoside-diphosphate reductase beta chain: nrdB (BCGMEX_0239), nrdF2 (BCGMEX_3069c).
2) dUDP <=> dUTP. ATP + dUDP <=> ADP + dUTP (R02331, EC 2.7.4.6). Catalysed by nucleoside-diphosphate kinase: ndkA (BCGMEX_2455c).
3) dUTP => dUMP. dUTP + H2O <=> dUMP + Diphosphate (R02100, EC 3.6.1.23). Catalysed by dUTP diphosphatase: dut (BCGMEX_2703c).
4) dUMP => dTMP. dUMP + 5,10-Methylenetetrahydrofolate <=> Dihydrofolate + dTMP (R02101, EC 2.1.1.45). Catalysed by thymidylate synthase: thyA (BCGMEX_2774c). Alternatively: 5,10-Methylenetetrahydrofolate + dUMP + NADPH + H+ <=> Tetrahydrofolate + dTMP + NADP+ (R06613, EC 2.1.1.148). Catalysed by thymidylate synthase (FAD): thyX (BCGMEX_2763c).
5) dTMP => dTDP. ATP + dTMP <=> ADP + dTDP (R02094, EC 2.7.4.9). Catalysed by dTMP kinase: tmk (BCGMEX_3274c).
6) dTDP <=> dTTP. ATP + dTDP <=> ADP + dTTP (R02093, EC 2.7.4.6). Catalysed by nucleoside-diphosphate kinase: ndkA.

## Pyrimidine ribonucleotide biosynthesis, UMP => UDP/UTP,CDP/CTP (module M00052, complete in this genome)
1) UMP <=> UDP. ATP + UMP <=> ADP + UDP (R00158, EC 2.7.4.22). Catalysed by uridylate kinase: pyrH (BCGMEX_2899c).
2) UDP <=> UTP. ATP + UDP <=> ADP + UTP (R00156, EC 2.7.4.6). Catalysed by nucleoside-diphosphate kinase: ndkA.
3) UTP => CTP. ATP + UTP + Ammonia <=> ADP + Orthophosphate + CTP (R00571, EC 6.3.4.2). Catalysed by CTP synthase: pyrG (BCGMEX_1709). Alternatively: ATP + UTP + L-Glutamine + H2O <=> ADP + Orthophosphate + CTP + L-Glutamate (R00573, EC 6.3.4.2). Catalysed by CTP synthase: pyrG.
4) CTP <=> CDP. ATP + CDP <=> ADP + CTP (R00570, EC 2.7.4.6). Catalysed by nucleoside-diphosphate kinase: ndkA.

## Deoxyribonucleotide biosynthesis, ADP/GDP/CDP/UDP => dATP/dGTP/dCTP/dUTP (module M00053, complete in this genome)
1) ADP => dADP. dADP + Thioredoxin disulfide + H2O <=> Thioredoxin + ADP (R02017, EC 1.17.4.1). Catalysed by ribonucleoside-diphosphate reductase alpha chain: nrdZ, nrdE; ribonucleoside-diphosphate reductase beta chain: nrdB, nrdF2.
2) dADP => dATP. ATP + dADP <=> ADP + dATP (R01137, EC 2.7.4.6). Catalysed by nucleoside-diphosphate kinase: ndkA.
3) New starting compound: GDP => dGDP. dGDP + Thioredoxin disulfide + H2O <=> GDP + Thioredoxin (R02019, EC 1.17.4.1). Catalysed by ribonucleoside-diphosphate reductase alpha chain: nrdZ, nrdE; ribonucleoside-diphosphate reductase beta chain: nrdB, nrdF2.
4) dGDP => dGTP. ATP + dGDP <=> ADP + dGTP (R01857, EC 2.7.4.6). Catalysed by nucleoside-diphosphate kinase: ndkA.
5) New starting compound: CDP => dCDP. dCDP + Thioredoxin disulfide + H2O <=> Thioredoxin + CDP (R02024, EC 1.17.4.1). Catalysed by ribonucleoside-diphosphate reductase alpha chain: nrdZ, nrdE; ribonucleoside-diphosphate reductase beta chain: nrdB, nrdF2.
6) dCDP <=> dCTP. ATP + dCDP <=> ADP + dCTP (R02326, EC 2.7.4.6). Catalysed by nucleoside-diphosphate kinase: ndkA.
7) New starting compound: UDP => dUDP. Reaction R02018 (nrdZ, nrdE, nrdB, nrdF2), as in step 1 of module M00938.
8) dUDP <=> dUTP. Reaction R02331 (ndkA), as in step 2 of module M00938.

## De novo pyrimidine biosynthesis, glutamine (+ PRPP) => UMP (module M00051, partly present)
1) L-Glutamine => Carbamoyl phosphate. 2 ATP + L-Glutamine + HCO3- + H2O <=> 2 ADP + Orthophosphate + L-Glutamate + Carbamoyl phosphate (R00575, EC 6.3.5.5). Catalysed by carbamoyl-phosphate synthase large subunit: carB (BCGMEX_1417); carbamoyl-phosphate synthase small subunit: carA (BCGMEX_1416).
2) Carbamoyl phosphate => N-Carbamoyl-L-aspartate. Carbamoyl phosphate + L-Aspartate <=> Orthophosphate + N-Carbamoyl-L-aspartate (R01397, EC 2.1.3.2). Catalysed by aspartate carbamoyltransferase catalytic subunit: pyrB (BCGMEX_1413).
3) N-Carbamoyl-L-aspartate <=> (S)-Dihydroorotate. (S)-Dihydroorotate + H2O <=> N-Carbamoyl-L-aspartate (R01993, EC 3.5.2.3). Catalysed by dihydroorotase: pyrC (BCGMEX_1414).
4) (S)-Dihydroorotate <=> Orotate. (S)-Dihydroorotate + Quinone <=> Orotate + Hydroquinone (R01868, EC 1.3.5.2). Catalysed by dihydroorotate dehydrogenase: pyrD (BCGMEX_2142).
5) Orotate + 5-Phospho-alpha-D-ribose 1-diphosphate <=> Orotidine 5'-phosphate. Orotidine 5'-phosphate + Diphosphate <=> Orotate + 5-Phospho-alpha-D-ribose 1-diphosphate (R01870, EC 2.4.2.10). Catalysed by orotate phosphoribosyltransferase: pyrE (BCGMEX_0390c).
6) Orotidine 5'-phosphate => UMP. Orotidine 5'-phosphate <=> UMP + CO2 (R00965, EC 4.1.1.23). Catalysed by orotidine-5'-phosphate decarboxylase: pyrF (BCGMEX_1418).

## Further reactions
  Uracil => UMP. UMP + Diphosphate <=> Uracil + 5-Phospho-alpha-D-ribose 1-diphosphate (R00966, EC 2.4.2.9). Catalysed by uracil phosphoribosyltransferase: upp (BCGMEX_3371c); pyrimidine operon attenuation protein / uracil phosphoribosyltransferase: pyrR (BCGMEX_1412).
  dUMP => dUDP. ATP + dUMP <=> ADP + dUDP (R02098, EC 2.7.4.9). Catalysed by dTMP kinase: tmk.
  Deoxyuridine <=> Uracil. Deoxyuridine + Orthophosphate <=> Uracil + 2-Deoxy-D-ribose 1-phosphate (R02484, EC 2.4.2.4). Catalysed by thymidine phosphorylase: deoA (BCGMEX_3378c).
  Thymidine <=> Thymine + 2-Deoxy-D-ribose 1-phosphate. Thymidine + Orthophosphate <=> Thymine + 2-Deoxy-D-ribose 1-phosphate (R01570, EC 2.4.2.4). Catalysed by thymidine phosphorylase: deoA.
  dTTP => dTMP. dTTP + H2O <=> dTMP + Diphosphate (R11323, EC 3.6.1.9, 3.6.1.-). Catalysed by nucleoside triphosphate diphosphatase: BCGMEX_1050; nucleoside triphosphate pyrophosphatase: BCGMEX_3309.
  UTP => UMP. UTP + H2O <=> UMP + Diphosphate (R00662, EC 3.6.1.9, 3.6.1.-). Catalysed by nucleoside triphosphate diphosphatase: BCGMEX_1050; nucleoside triphosphate pyrophosphatase: BCGMEX_3309.
  CTP => CMP. CTP + H2O <=> CMP + Diphosphate (R00515, EC 3.6.1.9, 3.6.1.-). Catalysed by nucleoside triphosphate diphosphatase: BCGMEX_1050; nucleoside triphosphate pyrophosphatase: BCGMEX_3309.
  CMP <=> CDP. ATP + CMP <=> ADP + CDP (R00512, EC 2.7.4.25). Catalysed by CMP/dCMP kinase: cmk (BCGMEX_1723).
  dCMP <=> dCDP. ATP + dCMP <=> ADP + dCDP (R01665, EC 2.7.4.25). Catalysed by CMP/dCMP kinase: cmk.
  2'-Deoxy-5-hydroxymethylcytidine-5'-diphosphate => 2'-Deoxy-5-hydroxymethylcytidine-5'-triphosphate. 2'-Deoxy-5-hydroxymethylcytidine-5'-diphosphate + ATP <=> 2'-Deoxy-5-hydroxymethylcytidine-5'-triphosphate + ADP (R00139, EC 2.7.4.6). Catalysed by nucleoside-diphosphate kinase: ndkA.
  Deoxycytidine => Deoxyuridine. Deoxycytidine + H2O <=> Deoxyuridine + Ammonia (R02485, EC 3.5.4.5). Catalysed by cytidine deaminase: cdd (BCGMEX_3379c).
  dCTP => dUTP. dCTP + H2O <=> dUTP + Ammonia (R02325, EC 3.5.4.13). Catalysed by dCTP deaminase: dcd (BCGMEX_0331).
  Cytidine => Uridine. Cytidine + H2O <=> Uridine + Ammonia (R01878, EC 3.5.4.5). Catalysed by cytidine deaminase: cdd.

## Modules complete in this genome
  Pyrimidine ribonucleotide biosynthesis, UMP => UDP/UTP,CDP/CTP (M00052)
  Deoxyribonucleotide biosynthesis, ADP/GDP/CDP/UDP => dATP/dGTP/dCTP/dUTP (M00053)
  Pyrimidine deoxyribonucleotide biosynthesis, UDP => dTTP (M00938)
